One subsystem of Path2Models BMID000000142372, a genome-scale metabolic model of Staphylococcus aureus 08BA02176: 6 reactions and 7 genes.
The model assigns no subsystems; reactions are grouped by the KEGG pathway of their KEGG reaction, so a group may be only a fragment of its pathway. Arrows are two-way because the pipeline did not curate directions.

1. (S)-3-Hydroxybutanoyl-CoA:NAD+ oxidoreductase, EC 1.1.1.157, 1.1.1.211, 1.1.1.35
   H(+) + NADH(2-) + acetoacetyl-CoA(4-) <=> (S)-3-hydroxybutanoyl-CoA(4-) + NAD(+)  (intracellular)
   Genes: C248_0216

2. Acetyl-CoA:acetyl-CoA C-acetyltransferase, EC 2.3.1.16, 2.3.1.9
   CoA + acetoacetyl-CoA(4-) <=> 2 acetyl-CoA(4-)  (intracellular)
   Genes: C248_0409 or C248_0651

3. D-Lysine:2-oxocarboxylate aminotransferase, EC 2.6.1.21
   a 2-oxocarboxylate + D-lysinium(1+) <=> a D-amino acid + 6-amino-2-oxohexanoic acid zwitterion  (intracellular)
   Genes: C248_1797

4. 2-Oxoadipate:lipoamde 2-oxidoreductase(decarboxylating and acceptor-succinylating), EC 1.2.4.2
   2 H(+) + 2-oxoadipate(2-) + Enzyme N6-(lipoyl)lysine <=> CO(2) + [Dihydrolipoyllysine-residue succinyltransferase] S-glutaryldihydrolipoyllysine  (intracellular)
   Genes: C248_1452

5. Glutaryl-CoA:dihydrolipoamide S-succinyltransferase, EC 2.3.1.61
   dihydrolipoylprotein + glutaryl-CoA(5-) <=> CoA + [Dihydrolipoyllysine-residue succinyltransferase] S-glutaryldihydrolipoyllysine  (intracellular)
   Genes: C248_1451

6. Glutaryl-CoA:(acceptor) 2,3-oxidoreductase (decarboxylating), EC 1.3.8.6, 1.3.99.7
   CO(2) + crotonoyl-CoA(4-) + a reduced electron-transfer flavoprotein <=> Electron-transferring flavoprotein + glutaryl-CoA(5-)  (intracellular)
   Genes: C248_0217

Genes: C248_0216, C248_0409, C248_0651, C248_1797, C248_1452, C248_0217, C248_1451

Subsystem: Lysine degradation